Biosynthesis of cofactors - Allosaccharopolyspora coralli (part 2 of 2)
KEGG pathway sace01240
Organism: Allosaccharopolyspora coralli (Prokaryotes > Bacteria > Actinomycetota > Allosaccharopolyspora)
Projected from a reference pathway through KEGG orthologs, so not all of it need apply to this organism.

Riboflavin biosynthesis, plants and bacteria, GTP => riboflavin/FMN/FAD (module M00125, partly present):
2. 2,5-Diamino-6-(5-phospho-D-ribosylamino)pyrimidin-4(3H)-one => 5-Amino-6-(5'-phosphoribosylamino)uracil. 2,5-Diamino-6-(5-phospho-D-ribosylamino)pyrimidin-4(3H)-one + H2O <=> 5-Amino-6-(5'-phosphoribosylamino)uracil + Ammonia (R03459, EC 3.5.4.26). Catalysed by diaminohydroxyphosphoribosylaminopyrimidine deaminase / 5-amino-6-(5-phosphoribosylamino)uracil reductase: ribD (GIY23_09360).
3. 5-Amino-6-(5'-phosphoribosylamino)uracil => 5-Amino-6-(5'-phospho-D-ribitylamino)uracil. 5-Amino-6-(5'-phospho-D-ribitylamino)uracil + NADP+ <=> 5-Amino-6-(5'-phosphoribosylamino)uracil + NADPH + H+ (R03458, EC 1.1.1.193). Catalysed by diaminohydroxyphosphoribosylaminopyrimidine deaminase / 5-amino-6-(5-phosphoribosylamino)uracil reductase: ribD.
4. 5-Amino-6-(5'-phospho-D-ribitylamino)uracil => 5-Amino-6-(1-D-ribitylamino)uracil. Reaction R07280. No gene is listed for this step.
5. New starting compound: D-Ribulose 5-phosphate => L-3,4-Dihydroxybutan-2-one 4-phosphate. D-Ribulose 5-phosphate <=> L-3,4-Dihydroxybutan-2-one 4-phosphate + Formate (R07281, EC 4.1.99.12). Catalysed by 3,4-dihydroxy 2-butanone 4-phosphate synthase: GIY23_11355; 3,4-dihydroxy 2-butanone 4-phosphate synthase / GTP cyclohydrolase II: GIY23_09370.
6. 5-Amino-6-(1-D-ribitylamino)uracil + L-3,4-Dihydroxybutan-2-one 4-phosphate => 6,7-Dimethyl-8-(D-ribityl)lumazine. 5-Amino-6-(1-D-ribitylamino)uracil + L-3,4-Dihydroxybutan-2-one 4-phosphate <=> 6,7-Dimethyl-8-(D-ribityl)lumazine + 2 H2O + Orthophosphate (R04457, EC 2.5.1.78). Catalysed by 6,7-dimethyl-8-ribityllumazine synthase: GIY23_09375.
7. 6,7-Dimethyl-8-(D-ribityl)lumazine => Riboflavin. 2 6,7-Dimethyl-8-(D-ribityl)lumazine <=> Riboflavin + 5-Amino-6-(1-D-ribitylamino)uracil (R00066, EC 2.5.1.9). Catalysed by riboflavin synthase: GIY23_09365.
8. Riboflavin => FMN. ATP + Riboflavin <=> ADP + FMN (R00549, EC 2.7.1.26). Catalysed by riboflavin kinase / FMN adenylyltransferase: GIY23_16740, GIY23_17030.
9. FMN => FAD. ATP + FMN <=> Diphosphate + FAD (R00161, EC 2.7.7.2). Catalysed by riboflavin kinase / FMN adenylyltransferase: GIY23_16740, GIY23_17030.

Menaquinone biosynthesis, chorismate (+ polyprenyl-PP) => menaquinol (module M00116, partly present):
1. Chorismate <=> Isochorismate (R01717, EC 5.4.4.2). Catalysed by menaquinone-specific isochorismate synthase: GIY23_20830.
2. Isochorismate => 2-Succinyl-5-enolpyruvyl-6-hydroxy-3-cyclohexene-1-carboxylate. Isochorismate + 2-Oxoglutarate <=> 2-Succinyl-5-enolpyruvyl-6-hydroxy-3-cyclohexene-1-carboxylate + CO2 (R08165, EC 2.2.1.9). Catalysed by 2-succinyl-5-enolpyruvyl-6-hydroxy-3-cyclohexene-1-carboxylate synthase: menD (GIY23_20835).
3. 2-Succinyl-5-enolpyruvyl-6-hydroxy-3-cyclohexene-1-carboxylate => (1R,6R)-6-Hydroxy-2-succinylcyclohexa-2,4-diene-1-carboxylate. Reaction R08166. No gene is listed for this step.
4. (1R,6R)-6-Hydroxy-2-succinylcyclohexa-2,4-diene-1-carboxylate => 2-Succinylbenzoate. 2-Succinylbenzoate + H2O <=> (1R,6R)-6-Hydroxy-2-succinylcyclohexa-2,4-diene-1-carboxylate (R04031, EC 4.2.1.113). Catalysed by o-succinylbenzoate synthase: GIY23_02310.
5. 2-Succinylbenzoate => 2-Succinylbenzoyl-CoA. ATP + 2-Succinylbenzoate + CoA <=> AMP + Diphosphate + 2-Succinylbenzoyl-CoA (R04030, EC 6.2.1.26). Catalysed by o-succinylbenzoate---CoA ligase: GIY23_20845.
6. 2-Succinylbenzoyl-CoA => 1,4-Dihydroxy-2-naphthoyl-CoA. 2-Succinylbenzoyl-CoA <=> 1,4-Dihydroxy-2-naphthoyl-CoA + H2O (R07263, EC 4.1.3.36). Catalysed by naphthoate synthase: GIY23_20840.
7. 1,4-Dihydroxy-2-naphthoyl-CoA => 1,4-Dihydroxy-2-naphthoate. Reaction R07262. No gene is listed for this step.
8. 1,4-Dihydroxy-2-naphthoate + all-trans-Polyprenyl diphosphate => Demethylmenaquinol. all-trans-Polyprenyl diphosphate + 1,4-Dihydroxy-2-naphthoate <=> Demethylmenaquinol + Diphosphate + CO2 (R10757, EC 2.5.1.74). Catalysed by 1,4-dihydroxy-2-naphthoate polyprenyltransferase: GIY23_20850.
9. Demethylmenaquinol => Menaquinol. Demethylmenaquinol + S-Adenosyl-L-methionine <=> Menaquinol + S-Adenosyl-L-homocysteine (R09736, EC 2.1.1.163). Catalysed by demethylmenaquinone methyltransferase / 2-methoxy-6-polyprenyl-1,4-benzoquinol methylase: GIY23_20805.

De novo pyrimidine biosynthesis, glutamine (+ PRPP) => UMP (module M00051, partly present):
1. L-Glutamine => Carbamoyl phosphate. 2 ATP + L-Glutamine + HCO3- + H2O <=> 2 ADP + Orthophosphate + L-Glutamate + Carbamoyl phosphate (R00575, EC 6.3.5.5). Catalysed by carbamoyl-phosphate synthase large subunit: carB (GIY23_09230); carbamoyl-phosphate synthase small subunit: carA (GIY23_09225).
2. Carbamoyl phosphate => N-Carbamoyl-L-aspartate. Carbamoyl phosphate + L-Aspartate <=> Orthophosphate + N-Carbamoyl-L-aspartate (R01397, EC 2.1.3.2). Catalysed by aspartate carbamoyltransferase catalytic subunit: GIY23_09210.
3. N-Carbamoyl-L-aspartate => (S)-Dihydroorotate. (S)-Dihydroorotate + H2O <=> N-Carbamoyl-L-aspartate (R01993, EC 3.5.2.3). Catalysed by dihydroorotase: GIY23_09215.
4. (S)-Dihydroorotate => Orotate. (S)-Dihydroorotate + NAD+ <=> Orotate + H+ + NADH (R01869, EC 1.3.1.14). Catalysed by dihydroorotate dehydrogenase (NAD+) catalytic subunit: GIY23_09390.
5. Orotate + 5-Phospho-alpha-D-ribose 1-diphosphate => Orotidine 5'-phosphate. Orotidine 5'-phosphate + Diphosphate <=> Orotate + 5-Phospho-alpha-D-ribose 1-diphosphate (R01870, EC 2.4.2.10). Catalysed by orotate phosphoribosyltransferase: GIY23_21830.
6. Orotidine 5'-phosphate => UMP. Orotidine 5'-phosphate <=> UMP + CO2 (R00965, EC 4.1.1.23). Catalysed by orotidine-5'-phosphate decarboxylase: pyrF (GIY23_09235).

Thiamine biosynthesis, prokaryotes, AIR (+ DXP/glycine) => TMP/TPP (module M00895, partly present):
1. Sulfur-carrier protein => Adenylyl-[sulfur-carrier protein]. Reaction R07459. No gene is listed for this step.
2. Adenylyl-[sulfur-carrier protein] => Thiocarboxy-[sulfur-carrier protein]. Reaction R07461. No gene is listed for this step.
3. New starting compound: Glycine => Iminoglycine. Glycine + Oxygen <=> Iminoglycine + Hydrogen peroxide (R07463, EC 1.4.3.19). Catalysed by glycine oxidase: thiO (GIY23_02140).
4. 1-Deoxy-D-xylulose 5-phosphate + Iminoglycine + Thiocarboxy-[sulfur-carrier protein] => 2-[(2R,5Z)-2-Carboxy-4-methylthiazol-5(2H)-ylidene]ethyl phosphate. 1-Deoxy-D-xylulose 5-phosphate + Iminoglycine + Thiocarboxy-[sulfur-carrier protein] <=> 2-[(2R,5Z)-2-Carboxy-4-methylthiazol-5(2H)-ylidene]ethyl phosphate + Sulfur-carrier protein + 2 H2O (R10247, EC 2.8.1.10). Catalysed by thiazole synthase: thiG (GIY23_02150).
5. 2-[(2R,5Z)-2-Carboxy-4-methylthiazol-5(2H)-ylidene]ethyl phosphate => 2-(2-Carboxy-4-methylthiazol-5-yl)ethyl phosphate. Reaction R09977. No gene is listed for this step.
6. New starting compound: Aminoimidazole ribotide => 4-Amino-2-methyl-5-(phosphooxymethyl)pyrimidine. Aminoimidazole ribotide + S-Adenosyl-L-methionine <=> 4-Amino-2-methyl-5-(phosphooxymethyl)pyrimidine + 5'-Deoxyadenosine + L-Methionine + Formate + CO (R03472, EC 4.1.99.17). Catalysed by phosphomethylpyrimidine synthase: thiC (GIY23_02165).
7. 4-Amino-2-methyl-5-(phosphooxymethyl)pyrimidine => 4-Amino-5-hydroxymethyl-2-methylpyrimidine diphosphate. ATP + 4-Amino-2-methyl-5-(phosphooxymethyl)pyrimidine <=> ADP + 4-Amino-5-hydroxymethyl-2-methylpyrimidine diphosphate (R04509, EC 2.7.4.7). Catalysed by hydroxymethylpyrimidine/phosphomethylpyrimidine kinase: thiD (GIY23_02160), thiD (GIY23_05790).
8. 4-Amino-5-hydroxymethyl-2-methylpyrimidine diphosphate + 2-(2-Carboxy-4-methylthiazol-5-yl)ethyl phosphate => Thiamin monophosphate. 4-Amino-5-hydroxymethyl-2-methylpyrimidine diphosphate + 2-(2-Carboxy-4-methylthiazol-5-yl)ethyl phosphate <=> Thiamin monophosphate + Diphosphate + CO2 (R10712, EC 2.5.1.3). Catalysed by thiamine-phosphate pyrophosphorylase: GIY23_02135, thiE (GIY23_05785).
9. Thiamin monophosphate => Thiamin diphosphate. ATP + Thiamin monophosphate <=> ADP + Thiamin diphosphate (R00617, EC 2.7.4.16). Catalysed by thiamine-monophosphate kinase: GIY23_17520.

NAD biosynthesis, tryptophan => quinolinate => NAD (module M00912, partly present):
1. L-Tryptophan => L-Formylkynurenine. L-Tryptophan + Oxygen <=> L-Formylkynurenine (R00678, EC 1.13.11.11). Catalysed by tryptophan 2,3-dioxygenase: GIY23_19300.
2. L-Formylkynurenine => L-Kynurenine. Reaction R01959. No gene is listed for this step.
3. L-Kynurenine => 3-Hydroxy-L-kynurenine. Reaction R01960. No gene is listed for this step.
4. 3-Hydroxy-L-kynurenine => 3-Hydroxyanthranilate. 3-Hydroxy-L-kynurenine + H2O <=> 3-Hydroxyanthranilate + L-Alanine (R02668, EC 3.7.1.3). Catalysed by kynureninase: GIY23_01170, kynU (GIY23_19290).
5. 3-Hydroxyanthranilate => 2-Amino-3-carboxymuconate semialdehyde. Reaction R02665. No gene is listed for this step.
6. 2-Amino-3-carboxymuconate semialdehyde => Quinolinate. Quinolinate + H2O <=> 2-Amino-3-carboxymuconate semialdehyde (R04293). Non-enzymatic.
7. Quinolinate => Nicotinate D-ribonucleotide. Reaction R03348 (GIY23_16255), as in step 3 of module M00115.
8. Nicotinate D-ribonucleotide => Deamino-NAD+. Reaction R03005 (GIY23_06455), as in step 4 of module M00115.
9. Deamino-NAD+ => NAD+. Reaction R00189 (nadE), as in step 5 of module M00115.

Further reactions:
Malonyl-[acp] methyl ester => 3-Ketoglutaryl-[acp] methyl ester. Malonyl-[acp] methyl ester + Malonyl-[acyl-carrier protein] <=> 3-Ketoglutaryl-[acp] methyl ester + CO2 + Acyl-carrier protein (R10115, EC 2.3.1.179). Catalysed by 3-oxoacyl-[acyl-carrier-protein] synthase II: GIY23_07125, GIY23_12005.
3-Ketoglutaryl-[acp] methyl ester => 3-Hydroxyglutaryl-[acp] methyl ester. 3-Ketoglutaryl-[acp] methyl ester + NADPH + H+ <=> 3-Hydroxyglutaryl-[acp] methyl ester + NADP+ (R10116, EC 1.1.1.100). Catalysed by 3-oxoacyl-[acyl-carrier protein] reductase: GIY23_07385, GIY23_08495, GIY23_13145, GIY23_15470, GIY23_15915, GIY23_22195.
Glutaryl-[acp] methyl ester => 3-Ketopimeloyl-[acp] methyl ester. Glutaryl-[acp] methyl ester + Malonyl-[acyl-carrier protein] <=> 3-Ketopimeloyl-[acp] methyl ester + CO2 + Acyl-carrier protein (R10119, EC 2.3.1.179). Catalysed by 3-oxoacyl-[acyl-carrier-protein] synthase II: GIY23_07125, GIY23_12005.
3-Ketopimeloyl-[acp] methyl ester => 3-Hydroxypimeloyl-[acp] methyl ester. 3-Ketopimeloyl-[acp] methyl ester + NADPH + H+ <=> 3-Hydroxypimeloyl-[acp] methyl ester + NADP+ (R10120, EC 1.1.1.100). Catalysed by 3-oxoacyl-[acyl-carrier protein] reductase: GIY23_07385, GIY23_08495, GIY23_13145, GIY23_15470, GIY23_15915, GIY23_22195.
2-Methoxy-6-all-trans-polyprenyl-1,4-benzoquinol => 5-Methoxy-2-methyl-3-(all-trans-polyprenyl)benzene-1,4-diol. S-Adenosyl-L-methionine + 2-Methoxy-6-all-trans-polyprenyl-1,4-benzoquinol <=> S-Adenosyl-L-homocysteine + 5-Methoxy-2-methyl-3-(all-trans-polyprenyl)benzene-1,4-diol (R09737, EC 2.1.1.201). Catalysed by demethylmenaquinone methyltransferase / 2-methoxy-6-polyprenyl-1,4-benzoquinol methylase: GIY23_20805.
D-Fructose 6-phosphate => D-Mannose 6-phosphate. D-Mannose 6-phosphate <=> D-Fructose 6-phosphate (R00772, EC 5.3.1.8). Catalysed by mannose-6-phosphate isomerase: manA (GIY23_18760).
D-Mannose 1-phosphate => GDP-mannose. GTP + D-Mannose 1-phosphate <=> Diphosphate + GDP-mannose (R00885, EC 2.7.7.13). Catalysed by mannose-1-phosphate guanylyltransferase: GIY23_18835.
7,8-Dihydroneopterin => 6-(Hydroxymethyl)-7,8-dihydropterin. 7,8-Dihydroneopterin <=> Glycolaldehyde + 6-(Hydroxymethyl)-7,8-dihydropterin (R03504, EC 4.1.2.25). Catalysed by 7,8-dihydroneopterin aldolase/epimerase/oxygenase: folB (GIY23_01615).
6-(Hydroxymethyl)-7,8-dihydropterin => Dihydropteroate. 6-(Hydroxymethyl)-7,8-dihydropterin + 4-Aminobenzoate <=> Dihydropteroate + H2O (R03066, EC 2.5.1.15). Catalysed by dihydropteroate synthase: folP (GIY23_01610), folP (GIY23_04300).
6-Hydroxymethyl-7,8-dihydropterin diphosphate => Dihydropteroate. 6-Hydroxymethyl-7,8-dihydropterin diphosphate + 4-Aminobenzoate <=> Diphosphate + Dihydropteroate (R03067, EC 2.5.1.15). Catalysed by dihydropteroate synthase: folP.
Dihydropteroate => Dihydrofolate. ATP + Dihydropteroate + L-Glutamate <=> ADP + Orthophosphate + Dihydrofolate (R02237, EC 6.3.2.12, 6.3.2.17). Catalysed by dihydrofolate synthase / folylpolyglutamate synthase: GIY23_06355.
D-Glucose 1-phosphate => UDP-glucose. UTP + D-Glucose 1-phosphate <=> Diphosphate + UDP-glucose (R00289, EC 2.7.7.9). Catalysed by UTP--glucose-1-phosphate uridylyltransferase: GIY23_02980.
UDP-glucose => UDP-glucuronate. UDP-glucose + H2O + 2 NAD+ <=> UDP-glucuronate + 2 NADH + 2 H+ (R00286, EC 1.1.1.22). Catalysed by UDPglucose 6-dehydrogenase: GIY23_00315.
beta-D-Glucuronoside => D-Glucuronate. H2O + beta-D-Glucuronoside <=> D-Glucuronate + Alcohol (R01478, EC 3.2.1.31). Catalysed by beta-glucuronidase: uidA (GIY23_13865).
2-Oxo-3-hydroxy-4-phosphobutanoate <=> O-Phospho-4-hydroxy-L-threonine. O-Phospho-4-hydroxy-L-threonine + 2-Oxoglutarate <=> 2-Oxo-3-hydroxy-4-phosphobutanoate + L-Glutamate (R05085, EC 2.6.1.52). Catalysed by phosphoserine aminotransferase: GIY23_02615.
Pyridoxine phosphate => Pyridoxal phosphate. Pyridoxine phosphate + Oxygen <=> Hydrogen peroxide + Pyridoxal phosphate (R00278, EC 1.4.3.5). Catalysed by pyridoxamine 5'-phosphate oxidase: pdxH (GIY23_02625).
(2S)-2-Phospholactate => (2S)-Lactyl-2-diphospho-5'-guanosine. (2S)-2-Phospholactate + GTP <=> (2S)-Lactyl-2-diphospho-5'-guanosine + Diphosphate (R09397, EC 2.7.7.68). Catalysed by 2-phospho-L-lactate/phosphoenolpyruvate guanylyltransferase: cofC (GIY23_17570).
(2S)-Lactyl-2-diphospho-5'-guanosine + 7,8-Didemethyl-8-hydroxy-5-deazariboflavin => Coenzyme F420-0. 7,8-Didemethyl-8-hydroxy-5-deazariboflavin + (2S)-Lactyl-2-diphospho-5'-guanosine <=> Coenzyme F420-0 + GMP (R09398, EC 2.7.8.28). Catalysed by LPPG:FO 2-phospho-L-lactate transferase: GIY23_18805.
6-Amino-6-deoxyfutalosine => Futalosine. 6-Amino-6-deoxyfutalosine + H2O <=> Futalosine + Ammonia (R10695, EC 3.5.4.40). Catalysed by aminodeoxyfutalosine deaminase: GIY23_11185.
GTP => (8S)-3',8-Cyclo-7,8-dihydroguanosine 5'-triphosphate. GTP + S-Adenosyl-L-methionine + Reduced acceptor <=> (8S)-3',8-Cyclo-7,8-dihydroguanosine 5'-triphosphate + 5'-Deoxyadenosine + L-Methionine + Acceptor (R09394, EC 4.1.99.22). Catalysed by GTP 3',8-cyclase: moaA (GIY23_02425).
(8S)-3',8-Cyclo-7,8-dihydroguanosine 5'-triphosphate => Precursor Z. (8S)-3',8-Cyclo-7,8-dihydroguanosine 5'-triphosphate + H2O <=> Precursor Z + Diphosphate (R11372, EC 4.6.1.17). Catalysed by cyclic pyranopterin monophosphate synthase: moaC (GIY23_02405).
Adenylated molybdopterin => Molybdoenzyme molybdenum cofactor. Adenylated molybdopterin + Molybdate <=> Molybdoenzyme molybdenum cofactor + AMP + H2O (R09735, EC 2.10.1.1). Catalysed by molybdopterin molybdotransferase: GIY23_02215, GIY23_02985.
3-Aminopropanal => beta-Alanine. 3-Aminopropanal + NAD+ + H2O <=> beta-Alanine + NADH + H+ (R00904, EC 1.2.1.3). Catalysed by aldehyde dehydrogenase (NAD+): GIY23_13225, GIY23_19315.
8-Amino-7-(carboxyamino)nonanoate => Dethiobiotin. 8-Amino-7-(carboxyamino)nonanoate + ATP <=> Dethiobiotin + ADP + Orthophosphate (R12934, EC 6.3.3.3). Catalysed by dethiobiotin synthetase: bioD.
L-Glutamate => gamma-L-Glutamyl-L-cysteine. ATP + L-Glutamate + L-Cysteine <=> ADP + Orthophosphate + gamma-L-Glutamyl-L-cysteine (R00894, EC 6.3.2.2). Catalysed by glutamate---cysteine ligase: egtA (GIY23_10320).
D-Ribose 5-phosphate + D-Glyceraldehyde 3-phosphate + L-Glutamine => Pyridoxal phosphate. D-Ribose 5-phosphate + D-Glyceraldehyde 3-phosphate + L-Glutamine <=> Pyridoxal phosphate + L-Glutamate + 3 H2O + Orthophosphate (R10089, EC 4.3.3.6). Catalysed by pyridoxal 5'-phosphate synthase pdxS subunit: pdxS (GIY23_08925); pyridoxal 5'-phosphate synthase pdxT subunit: pdxT (GIY23_08950).
7,8-Dihydroneopterin 3'-triphosphate => 7,8-Dihydroneopterin. 7,8-Dihydroneopterin 3'-triphosphate + 3 H2O <=> 7,8-Dihydroneopterin + 3 Orthophosphate (R04620, EC 3.1.3.1). Catalysed by alkaline phosphatase D: GIY23_19875, GIY23_19880.
Chorismate => 4-Amino-4-deoxychorismate. Chorismate + L-Glutamine <=> 4-Amino-4-deoxychorismate + L-Glutamate (R01716, EC 2.6.1.85). Catalysed by para-aminobenzoate synthetase component II: GIY23_00125; para-aminobenzoate synthetase component I: GIY23_03085.
4-Amino-4-deoxychorismate => 4-Aminobenzoate. 4-Amino-4-deoxychorismate <=> 4-Aminobenzoate + Pyruvate (R05553, EC 4.1.3.38). Catalysed by 4-amino-4-deoxychorismate lyase: GIY23_21545.
Phylloquinone => Phylloquinol. Phylloquinone + NADH + H+ <=> Phylloquinol + NAD+ (R03816, EC 1.6.5.2). Catalysed by NAD(P)H dehydrogenase (quinone): wrbA (GIY23_14445).
Heme => Heme O. Heme + H2O + trans,trans-Farnesyl diphosphate <=> Heme O + Diphosphate (R07411, EC 2.5.1.141). Catalysed by heme o synthase: GIY23_05830.
Heme O => Heme A. Heme O + H2O + 2 Acceptor <=> Heme A + 2 Reduced acceptor (R07412, EC 1.17.99.9). Catalysed by heme a synthase: GIY23_09605.
GTP => 7,8-Dihydroneopterin 3'-triphosphate. GTP + H2O <=> 7,8-Dihydroneopterin 3'-triphosphate + Formate (R00424, EC 3.5.4.16). Catalysed by GTP cyclohydrolase IA: folE (GIY23_01605), folE (GIY23_12700).
4-Methyl-5-(2-phosphooxyethyl)thiazole + 4-Amino-5-hydroxymethyl-2-methylpyrimidine diphosphate => Thiamin monophosphate. 4-Amino-5-hydroxymethyl-2-methylpyrimidine diphosphate + 4-Methyl-5-(2-phosphooxyethyl)thiazole <=> Diphosphate + Thiamin monophosphate (R03223, EC 2.5.1.3). Catalysed by thiamine-phosphate pyrophosphorylase: GIY23_02135, thiE.
Menaquinone => Menaquinol. Menaquinone + H+ + NADH <=> Menaquinol + NAD+ (R02964, EC 1.6.5.2). Catalysed by NAD(P)H dehydrogenase (quinone): wrbA.
NAD+ => NADP+. ATP + NAD+ <=> ADP + NADP+ (R00104, EC 2.7.1.23). Catalysed by NAD+ kinase: GIY23_14590.
Tetrahydrofolate <=> THF-L-glutamate. ATP + Tetrahydrofolate + L-Glutamate <=> ADP + Orthophosphate + THF-L-glutamate (R00942, EC 6.3.2.17). Catalysed by dihydrofolate synthase / folylpolyglutamate synthase: GIY23_06355.
Thiamine => 5-(2-Hydroxyethyl)-4-methylthiazole + 4-Amino-5-hydroxymethyl-2-methylpyrimidine. Thiamine + H2O <=> 4-Amino-5-hydroxymethyl-2-methylpyrimidine + 5-(2-Hydroxyethyl)-4-methylthiazole + H+ (R02133, EC 3.5.99.2). Catalysed by thiaminase (transcriptional activator TenA): tenA (GIY23_05795), GIY23_21695.
4-Amino-5-hydroxymethyl-2-methylpyrimidine => 4-Amino-2-methyl-5-(phosphooxymethyl)pyrimidine. ATP + 4-Amino-5-hydroxymethyl-2-methylpyrimidine <=> ADP + 4-Amino-2-methyl-5-(phosphooxymethyl)pyrimidine (R03471, EC 2.7.1.49). Catalysed by hydroxymethylpyrimidine/phosphomethylpyrimidine kinase: thiD.
5-(2-Hydroxyethyl)-4-methylthiazole => 4-Methyl-5-(2-phosphooxyethyl)thiazole. ATP + 5-(2-Hydroxyethyl)-4-methylthiazole <=> ADP + 4-Methyl-5-(2-phosphooxyethyl)thiazole (R04448, EC 2.7.1.50). Catalysed by hydroxyethylthiazole kinase: thiM (GIY23_05780).
Enzyme N6-(dihydrolipoyl)lysine <=> Enzyme N6-(lipoyl)lysine. Enzyme N6-(dihydrolipoyl)lysine + NAD+ <=> Enzyme N6-(lipoyl)lysine + NADH + H+ (R07618, EC 1.8.1.4). Catalysed by dihydrolipoyl dehydrogenase: lpdA (GIY23_07495), lpdA (GIY23_15780).
L-Methionine => S-Adenosyl-L-methionine. Orthophosphate + Diphosphate + S-Adenosyl-L-methionine <=> ATP + L-Methionine + H2O (R00177, EC 2.5.1.6). Catalysed by S-adenosylmethionine synthetase: GIY23_09305, GIY23_10130.
Nicotinamide => Nicotinate. Nicotinamide + H2O <=> Nicotinate + Ammonia (R01268, EC 3.5.1.19). Catalysed by nicotinamidase/pyrazinamidase: GIY23_05310.
Nicotinate => Nicotinate D-ribonucleotide. Nicotinate D-ribonucleotide + Diphosphate + ADP + Orthophosphate <=> Nicotinate + 5-Phospho-alpha-D-ribose 1-diphosphate + ATP + H2O + H+ (R01724, EC 6.3.4.21). Catalysed by nicotinate phosphoribosyltransferase: GIY23_05315.
Cob(I)alamin => Cobamide coenzyme. ATP + Cob(I)alamin <=> Triphosphate + Cobamide coenzyme (R01492, EC 2.5.1.17). Catalysed by cob(I)alamin adenosyltransferase: GIY23_18055; cob(I)alamin adenosyltransferase: cobO.
3-(4-Hydroxyphenyl)pyruvate => Homogentisate. 3-(4-Hydroxyphenyl)pyruvate + Oxygen <=> Homogentisate + CO2 (R02521, EC 1.13.11.27). Catalysed by 4-hydroxyphenylpyruvate dioxygenase: hppD (GIY23_03815).
L-Cysteine => [Enzyme]-S-sulfanylcysteine. [Enzyme]-cysteine + L-Cysteine <=> [Enzyme]-S-sulfanylcysteine + L-Alanine (R07460, EC 2.8.1.7). Catalysed by cysteine desulfurase: GIY23_17780.
Reduced FMN => Dimethylbenzimidazole. Reduced FMN + Oxygen <=> Dimethylbenzimidazole + D-Erythrose 4-phosphate + H2O (R09083, EC 1.13.11.79). Catalysed by 5,6-dimethylbenzimidazole synthase: bluB (GIY23_02910).
THF-polyglutamate <=> THF-polyglutamate. ATP + THF-polyglutamate(n) + L-Glutamate <=> ADP + Orthophosphate + THF-polyglutamate(n+1) (R04241, EC 6.3.2.17). Catalysed by dihydrofolate synthase / folylpolyglutamate synthase: GIY23_06355.

Other genes on the map:
folK (GIY23_01620): 2-amino-4-hydroxy-6-hydroxymethyldihydropteridine diphosphokinase [K00950; EC 2.7.6.3]

Modules complete in this genome:
Adenine ribonucleotide biosynthesis, IMP => ADP,ATP (M00049)
Pyrimidine ribonucleotide biosynthesis, UMP => UDP/UTP,CDP/CTP (M00052)
C1-unit interconversion, prokaryotes (M00140)
NAD biosynthesis, aspartate => quinolinate => NAD (M00115)
Pantothenate biosynthesis, valine/L-aspartate => pantothenate (M00119)
Coenzyme A biosynthesis, pantothenate => CoA (M00120)
Cobalamin biosynthesis, cobyrinate a,c-diamide => cobalamin (M00122)
Biotin biosynthesis, pimeloyl-ACP/CoA => biotin (M00123)
Siroheme biosynthesis, glutamyl-tRNA => siroheme (M00846)
Lipoic acid biosynthesis, plants and bacteria, octanoyl-ACP => dihydrolipoyl-E2/H (M00881)
Heme biosynthesis, bacteria, glutamyl-tRNA => coproporphyrin III => heme (M00926)
Pyridoxal phosphate biosynthesis, R5P + glyceraldehyde-3P + glutamine => pyridoxal-P (M00916)
